Arachidonic acid metabolism in Shewanella denitrificans (strain OS217 / ATCC BAA-1090 / DSM 15013)
Subsystem of Path2Models BMID000000141426, a genome-scale metabolic model of Shewanella denitrificans (strain OS217 / ATCC BAA-1090 / DSM 15013). It holds 5 reactions and 6 genes.
The model assigns no subsystems; reactions are grouped by the KEGG pathway of their KEGG reaction, so a group may be only a fragment of its pathway. Arrows are two-way because the pipeline did not curate directions.

- 2 glutathione + 5(S)-HPTE <=> glutathione disulfide(2-) + H2O + 5-hydroxy-6E,8Z,11Z,14Z-icosatetraenoate in the intracellular. Glutathione: 5-HPETE oxidoreductase (EC 1.11.1.9), encoded by Sden_2552 or Sden_2679. KEGG R07034.
- 15(S)-HPETE(1-) + 2 glutathione <=> glutathione disulfide(2-) + H2O + 15(S)-HETE(1-) in the intracellular. Glutathione: 15-HPETE oxidoreductase (EC 1.11.1.9), encoded by Sden_2552 or Sden_2679. KEGG R07035.
- arachidonate + 1-acylglycerophosphocholine <=> a 1,2-diacyl-sn-glycero-3-phosphocholine + H2O in the intracellular. Phosphatidylcholine 2-acylhydrolase (EC 3.1.1.4), encoded by Sden_0955. KEGG R01317.
- H(+) + an L-amino acid + leukotriene C4 <=> 5-L-glutamyl amino acid + leukotriene D4 in the intracellular. (5-Glutamyl)-peptide:amino-acid 5-glutamyltransferase (EC 2.3.2.2), encoded by Sden_1655 or MetaCyc_GHKQ_1715_MONOMER. KEGG R03867.
- arachidonate + dioxygen <=> 15(S)-HPETE(1-) in the intracellular. Arachidonate:oxygen 15-oxidoreductase (EC 1.13.11.33), encoded by MetaCyc_GHKQ_1740_MONOMER. KEGG R01593.

Genes: Sden_2552, Sden_2679, Sden_0955, Sden_1655, MetaCyc_GHKQ_1715_MONOMER, MetaCyc_GHKQ_1740_MONOMER